One subsystem of Model Exported from COBRA Toolbox (emilpaulitz/PCM), a genome-scale metabolic model of an organism or community that the file does not name: 6 reactions and 5 genes.

1. CBP synthase, EC 6.3.5.5
   H2O, water + 2 Adenosine 5-triphosphate + Glutamine + Bicarbonate + 3.20594 prot_G00275 + 1.25706 prot_G00753 → 2 Adenosine 5-diphosphate + Orthophosphate + Glutamate + 2 H+, proton + Carbamoyl phosphate  (chloroplast)
   Genes: ATN13_1G36750 and ATN13_3G36840

2. 2-(Nomega-L-arginino)succinate arginine-lyase (fumarate-forming) (reversible), EC 4.3.2.1
   L-Arginine + 2 H+, proton + Fumarate + 0.00456598 prot_G01394 → N-(L-Arginino)succinate  (chloroplast)
   Genes: ATN13_5G19190

3. 2-(Nomega-L-arginino)succinate arginine-lyase (fumarate-forming), EC 4.3.2.1
   N-(L-Arginino)succinate + 0.00456598 prot_G01394 → L-Arginine + 2 H+, proton + Fumarate  (chloroplast)
   Genes: ATN13_5G19190

4. Carbamoyl-phosphate:L-ornithine carbamoyltransferase, EC 2.1.3.3
   L-Ornithine + Carbamoyl phosphate + 0.0126741 prot_G00278 → Orthophosphate + L-Citrulline  (chloroplast)
   Genes: ATN13_1G67720

5. Carbamoyl-phosphate:L-ornithine carbamoyltransferase (reversible), EC 2.1.3.3
   Orthophosphate + L-Citrulline + 0.105617 prot_G00278 → L-Ornithine + Carbamoyl phosphate  (chloroplast)
   Genes: ATN13_1G67720

6. L-Citrulline:L-aspartate ligase (AMP-forming), EC 6.3.4.5
   Adenosine 5-triphosphate + Aspartate + L-Citrulline + 0.723877 prot_G01023 → Adenosine 5-monophosphate + Diphosphate, Pyrophosphate + N-(L-Arginino)succinate  (chloroplast)
   Genes: ATN13_4G31850

Subsystem: MetaCyc:L-arginine biosynthesis I (via L-ornithine)